P1_D10 (Mvgnu/glyclact): Glyoxylate Metabolism
Organism: an organism or community that the file does not name
4 reactions and 4 genes.
The model file names no subsystems; reactions are grouped by the subsystem or pathway that their identifiers have in BiGG, VMH, KEGG or MetaCyc, so a group may be only a fragment of its pathway.

1. Dehydroglycine Hydratase
   Dehydroglycine + H2O + H+ => Glyoxylate + Ammonium  (cytosol)
   Genes: none (spontaneous)

2. Glycolate dehydrogenase (NAD), EC 1.1.1.26, 1.1.1.29, 1.1.1.79
   Glyoxylate + H+ + NADH => Glycolate + NAD+  (cytosol)
   Genes: AAFPMBHG_02101 or AAFPMBHG_04412

3. Glycolate dehydrogenase (NADP), EC 1.1.1.79
   Glyoxylate + H+ + NADPH => Glycolate + NADP+  (cytosol)
   Genes: AAFPMBHG_02101 or AAFPMBHG_04412

4. Glycerate kinase, EC 2.7.1.31
   ATP + (R)-Glycerate => 3-Phospho-D-glycerate + ADP + H+  (cytosol)
   Genes: AAFPMBHG_01294 or AAFPMBHG_03929